One subsystem of Prevotella_stercorea_DSM_18206 (opencobra/cobratoolbox), a genome-scale metabolic model of Leyella stercorea DSM 18206: 99 reactions and 22 genes.

- meso-2,6-Diaminoheptanedioate [extracellular space] + H+ [extracellular space] <=> meso-2,6-Diaminoheptanedioate [cytosol] + H+ [cytosol]. meso-2,6-Diaminoheptanedioate transport via proton symport, reversible, no gene assigned.
- 2-Oxobutanoate [extracellular space] + H+ [extracellular space] <=> 2-Oxobutanoate [cytosol] + H+ [cytosol]. 2-Oxobutanoate transport via proton symport, reversible, no gene assigned.
- 4-hydroxybenzoate [extracellular space] + H+ [extracellular space] <=> 4-hydroxybenzoate [cytosol] + H+ [cytosol]. 4-Hydroxybenzoate transport via proton symport, no gene assigned.
- N-acetyl-D-mannosamine [extracellular space] + H+ [extracellular space] <=> N-acetyl-D-mannosamine [cytosol] + H+ [cytosol]. N-acetyl-D-mannosamine proton symport, no gene assigned.
- acetate [extracellular space] + H+ [extracellular space] <=> acetate [cytosol] + H+ [cytosol]. Acetate Reversible Transport via Proton Symport, no gene assigned.
- Adenine [extracellular space] + H+ [extracellular space] <=> Adenine [cytosol] + H+ [cytosol]. adenine transport in via proton symport, reversible, no gene assigned.
- Adenosine [extracellular space] + H+ [extracellular space] <=> Adenosine [cytosol] + H+ [cytosol]. Adenosine Transport Cnt3, encoded by g.23116.CDS.1555.
- Adenosylcobalamin [extracellular space] + ATP [cytosol] + H2O [cytosol] => Adenosylcobalamin [cytosol] + ADP [cytosol] + H+ [cytosol] + phosphate [cytosol]. Adenosylcobalamin transport via ABC system, encoded by unknown gene and g.23116.CDS.1897 and g.23116.CDS.2172.
- L-alanine [extracellular space] + H+ [extracellular space] <=> L-alanine [cytosol] + H+ [cytosol]. L-Alanine Reversible Transport via Proton Symport, no gene assigned.
- L-argininium(1+) [extracellular space] + H+ [extracellular space] => L-argininium(1+) [cytosol] + H+ [cytosol]. L arginine transport in via proton symport, no gene assigned.
- L-asparagine [extracellular space] + H+ [extracellular space] <=> L-asparagine [cytosol] + H+ [cytosol]. L-asparagine reversible transport via proton symport, no gene assigned.
- ATP [cytosol] + Cob(I)alamin [extracellular space] + H2O [cytosol] => ADP [cytosol] + Cob(I)alamin [cytosol] + H+ [cytosol] + phosphate [cytosol]. Cob(1)alamin transport via ABC system (EC 3.6.3.33), encoded by unknown genes and g.23116.CDS.1897 and g.23116.CDS.2172.
- ATP [cytosol] + Cob(II)alamin [extracellular space] + H2O [cytosol] => ADP [cytosol] + Cob(II)alamin [cytosol] + H+ [cytosol] + phosphate [cytosol]. Cob(II)alamin transport via ABC system, encoded by unknown gene and g.23116.CDS.1897 and g.23116.CDS.2172.
- ATP [cytosol] + Cadmium [cytosol] + H2O [cytosol] => ADP [cytosol] + Cadmium [extracellular space] + H+ [cytosol] + phosphate [cytosol]. cadmium transport out via ABC system (EC 3.6.3.3, 3.6.3.46), encoded by g.23116.CDS.2021 or g.23116.CDS.1206.
- calcium(2+) [extracellular space] + Citrate [extracellular space] + H+ [extracellular space] <=> calcium(2+) [cytosol] + Citrate [cytosol] + H+ [cytosol]. citrate-ca2[c]:H+ symporter, no gene assigned.
- Citrate [extracellular space] + H+ [extracellular space] + Mn2+ [extracellular space] <=> Citrate [cytosol] + H+ [cytosol] + Mn2+ [cytosol]. Citrate transport in via Mn complex, no gene assigned.
- Citrate [extracellular space] + H+ [extracellular space] + Zinc [extracellular space] <=> Citrate [cytosol] + H+ [cytosol] + Zinc [cytosol]. Citrate transport in via Zn complex, no gene assigned.
- CO2 [extracellular space] <=> CO2 [cytosol]. CO2 Transporter via Diffusion, no gene assigned.
- Co2+ [cytosol] <=> Co2+ [extracellular space]. cobalt transport in/out via permease (no H+), no gene assigned.
- chromate [cytosol] + H+ [extracellular space] <=> chromate [extracellular space] + H+ [cytosol]. chromate transport out via proton antiport, encoded by g.23116.CDS.410 or g.23116.CDS.318.
- cytosine [extracellular space] + H+ [extracellular space] => cytosine [cytosol] + H+ [cytosol]. cytosine transport in via proton symport, no gene assigned.
- L-cysteine [extracellular space] + H+ [extracellular space] <=> L-cysteine [cytosol] + H+ [cytosol]. L-cysteine reversible transport via proton symport, no gene assigned.
- Cytidine [extracellular space] + H+ [extracellular space] <=> Cytidine [cytosol] + H+ [cytosol]. Cytidine Transport in via Proton Symport, Reversible, encoded by g.23116.CDS.1555.
- 2-deoxyadenosine [extracellular space] + H+ [extracellular space] <=> 2-deoxyadenosine [cytosol] + H+ [cytosol]. deoxyadenosine transport in via proton symport reversible, encoded by g.23116.CDS.1555 and unknown gene.
- Deoxycytidine [extracellular space] + H+ [extracellular space] <=> Deoxycytidine [cytosol] + H+ [cytosol]. deoxycytidine transport in via proton symport reversible, encoded by g.23116.CDS.1555.
- laurate [extracellular space] <=> laurate [cytosol]. Fatty acid (dodecanoate) transport via facilitated irreversible diffusion, no gene assigned.
- Deoxyguanosine [extracellular space] + H+ [extracellular space] => Deoxyguanosine [cytosol] + H+ [cytosol]. deoxyguanosine transport in via proton symport, encoded by g.23116.CDS.1555.
- Deoxyinosine [extracellular space] + H+ [extracellular space] => Deoxyinosine [cytosol] + H+ [cytosol]. deoxyinosine transport in via proton symport, encoded by g.23116.CDS.1555.
- Deoxyuridine [extracellular space] + H+ [extracellular space] => Deoxyuridine [cytosol] + H+ [cytosol]. deoxyuridine transport in via proton symport, encoded by g.23116.CDS.1555.
- ATP [cytosol] + Fe2+ [extracellular space] + H2O [cytosol] => ADP [cytosol] + Fe2+ [cytosol] + H+ [cytosol] + phosphate [cytosol]. iron (II) transport via ABC system, encoded by g.23116.CDS.1844.
- ATP [cytosol] + Fe3+ [extracellular space] + H2O [cytosol] => ADP [cytosol] + Fe3+ [cytosol] + H+ [cytosol] + phosphate [cytosol]. iron (III) transport via ABC system (EC 3.6.3.30), no gene assigned.
- Formate [extracellular space] + H+ [extracellular space] <=> Formate [cytosol] + H+ [cytosol]. formate transport in via proton symport, no gene assigned.
- glycolaldehyde [extracellular space] <=> glycolaldehyde [cytosol]. Glycoaldehydye reversible transport, no gene assigned.
- ATP [cytosol] + D-glucose [extracellular space] + H2O [cytosol] => ADP [cytosol] + D-glucose [cytosol] + H+ [cytosol] + phosphate [cytosol]. D-glucose transport via ABC system (EC 3.6.3.17), no gene assigned.
- L-glutamate(1-) [extracellular space] + H+ [extracellular space] <=> L-glutamate(1-) [cytosol] + H+ [cytosol]. L-glutamate transport via proton symport, reversible, encoded by g.23116.CDS.874.
- Glycerol [cytosol] <=> Glycerol [extracellular space]. Glycerol Transport via Channel, no gene assigned.
- Glycine [extracellular space] + H+ [extracellular space] <=> Glycine [cytosol] + H+ [cytosol]. Glycine Reversible Transport via Proton Symport, no gene assigned.
- Guanosine [extracellular space] + H+ [extracellular space] <=> Guanosine [cytosol] + H+ [cytosol]. Guanosine Transport in via Proton Symport Reversible, encoded by g.23116.CDS.1555.
- Oxidized glutathione [extracellular space] => Oxidized glutathione [cytosol]. oxidized glutathione irreversible uniport, no gene assigned.
- Guanine [extracellular space] <=> Guanine [cytosol]. Transport of Guanine, no gene assigned.
- Guanine [extracellular space] + H+ [extracellular space] => Guanine [cytosol] + H+ [cytosol]. guanine transport in via proton symport, no gene assigned.
- H2O [extracellular space] <=> H2O [cytosol]. H2O Transport via Diffusion, no gene assigned.
- ATP [cytosol] + H2O [cytosol] + Protoheme [extracellular space] => ADP [cytosol] + H+ [cytosol] + Protoheme [cytosol] + phosphate [cytosol]. Heme transport via ABC system (EC 3.6.3.41), no gene assigned.
- ATP [cytosol] + H2O [cytosol] + Hg2+ [cytosol] => ADP [cytosol] + H+ [cytosol] + Hg2+ [extracellular space] + phosphate [cytosol]. Mercury (Hg+2) ABC transporter, encoded by g.23116.CDS.2021 or g.23116.CDS.1206.
- H+ [extracellular space] + L-histidine [extracellular space] <=> H+ [cytosol] + L-histidine [cytosol]. L-histidine reversible transport via proton symport, no gene assigned.
- Hypoxanthine [extracellular space] => Hypoxanthine [cytosol]. Hypoxanthine transport irreversible, encoded by g.23116.CDS.1827.
- H+ [extracellular space] + L-isoleucine [extracellular space] <=> H+ [cytosol] + L-isoleucine [cytosol]. L-isoleucine reversible transport via proton symport, no gene assigned.
- H+ [extracellular space] + Inosine [extracellular space] <=> H+ [cytosol] + Inosine [cytosol]. Inosine Transport in via Proton Symport, Reversible, encoded by g.23116.CDS.1555.
- H+ [extracellular space] + Isocaproate [extracellular space] <=> H+ [cytosol] + Isocaproate [cytosol]. Isocaproate transport via proton symport, no gene assigned.
- H+ [extracellular space] + Isovalerate, 3-Methylbutanoate [extracellular space] <=> H+ [cytosol] + Isovalerate, 3-Methylbutanoate [cytosol]. Isovalerate transport via proton symport, no gene assigned.
- ATP [cytosol] + H2O [cytosol] + Lactose [extracellular space] => ADP [cytosol] + H+ [cytosol] + Lactose [cytosol] + phosphate [cytosol]. lactose transport via ABC system (import), no gene assigned.
- H+ [extracellular space] + L-leucine [extracellular space] <=> H+ [cytosol] + L-leucine [cytosol]. L-leucine reversible transport via proton symport, no gene assigned.
- H+ [extracellular space] + L-lysinium(1+) [cytosol] <=> H+ [cytosol] + L-lysinium(1+) [extracellular space]. L-lysine transport out via proton antiport reversible, encoded by g.23116.CDS.2428.
- ATP [cytosol] + H2O [cytosol] + Maltose [extracellular space] => ADP [cytosol] + H+ [cytosol] + Maltose [cytosol] + phosphate [cytosol]. maltose transport via ABC system (EC 3.6.3.19), no gene assigned.
- ATP [cytosol] + H2O [cytosol] + mannotriose (beta-1,4) [extracellular space] => ADP [cytosol] + H+ [cytosol] + mannotriose (beta-1,4) [cytosol] + phosphate [cytosol]. mannotriose transport via ABC transporter, no gene assigned.
- ATP [cytosol] + H2O [cytosol] + D-Mannose [extracellular space] => ADP [cytosol] + H+ [cytosol] + D-Mannose [cytosol] + phosphate [cytosol]. mannose transport via ABC transporter, no gene assigned.
- H+ [extracellular space] + L-methionine [extracellular space] <=> H+ [cytosol] + L-methionine [cytosol]. L-methionine reversible transport via proton symport, no gene assigned.
- ATP [cytosol] + H2O [cytosol] + magnesium [extracellular space] => ADP [cytosol] + H+ [cytosol] + magnesium [cytosol] + phosphate [cytosol]. magnesium transport via ABC system (EC 3.6.3.2), no gene assigned.
- Menaquinone 8 [cytosol] <=> Menaquinone 8 [extracellular space]. Menaquinone Secretion/ Uptake (Menaquinone 8), no gene assigned.
- H+ [cytosol] + Nicotinate [cytosol] <=> H+ [extracellular space] + Nicotinate [extracellular space]. Nicotinic acid transport by proton symport reversible, no gene assigned.
- H+ [extracellular space] + Sodium [cytosol] <=> H+ [cytosol] + Sodium [extracellular space]. Sodium Proton Antiporter (H:Na Is 1:1), encoded by (unknown gene and (g.23116.CDS.1818 or g.23116.CDS.171)) or (g.23116.CDS.1818 or g.23116.CDS.171).
- H+ [cytosol] + Nicotinamide [cytosol] <=> H+ [extracellular space] + Nicotinamide [extracellular space]. Nicotinamide transport by proton symport reversible, no gene assigned.
- Ammonium [extracellular space] <=> Ammonium [cytosol]. Transport of Ammonium ion, no gene assigned.
- O2 [extracellular space] <=> O2 [cytosol]. O2 Transport (Diffusion), no gene assigned.
- H+ [extracellular space] + octadecanoate (n-C18:0) [extracellular space] => H+ [cytosol] + octadecanoate (n-C18:0) [cytosol]. Octadecanoate transport via proton symport, no gene assigned.
- octadecanoate (n-C18:0) [extracellular space] <=> octadecanoate (n-C18:0) [cytosol]. Fatty Acid Transport via Diffusion, no gene assigned.
- ATP [cytosol] + H2O [cytosol] + Lead [cytosol] => ADP [cytosol] + H+ [cytosol] + Lead [extracellular space] + phosphate [cytosol]. Lead (Pb+2) ABC transporter, encoded by g.23116.CDS.2021 or g.23116.CDS.1206.
- H+ [extracellular space] + L-phenylalanine [extracellular space] <=> H+ [cytosol] + L-phenylalanine [cytosol]. L-phenylalanine reversible transport via proton symport, no gene assigned.
- H+ [extracellular space] + phosphate [extracellular space] <=> H+ [cytosol] + phosphate [cytosol]. Transport of Orthophosphate, encoded by g.23116.CDS.1433.
- 3 Sodium [extracellular space] + phosphate [extracellular space] => 3 Sodium [cytosol] + phosphate [cytosol]. PIt7ir, encoded by g.23116.CDS.1525.
- ATP [cytosol] + H2O [cytosol] + (R)-Pantothenate [extracellular space] => ADP [cytosol] + H+ [cytosol] + phosphate [cytosol] + (R)-Pantothenate [cytosol]. Pantothenate transport via ECF transporter, no gene assigned.
- H+ [cytosol] + propionate [cytosol] <=> H+ [extracellular space] + propionate [extracellular space]. Propionate transport via proton symport reversible, no gene assigned.
- H+ [cytosol] + Diphosphate [cytosol] => H+ [extracellular space] + Diphosphate [extracellular space]. Diphosphate export via proton symport, encoded by g.23116.CDS.1433.
- H+ [extracellular space] + L-proline [extracellular space] <=> H+ [cytosol] + L-proline [cytosol]. L-Proline Reversible Transport via Proton Symport, no gene assigned.
- ATP [cytosol] + H2O [cytosol] + Raffinose [extracellular space] => ADP [cytosol] + H+ [cytosol] + phosphate [cytosol] + Raffinose [cytosol]. raffinose transport via ABC system (import), no gene assigned.
- H+ [extracellular space] + Riboflavin [extracellular space] <=> H+ [cytosol] + Riboflavin [cytosol]. riboflavin transport in via proton symport reversible, no gene assigned.
- ATP [cytosol] + H2O [cytosol] + Siroheme [extracellular space] => ADP [cytosol] + H+ [cytosol] + phosphate [cytosol] + Siroheme [cytosol]. Siroheme transport via ABC system, no gene assigned.
- H+ [extracellular space] + sulfate [extracellular space] <=> H+ [cytosol] + sulfate [cytosol]. sulfate transport in via proton symport, encoded by g.23116.CDS.663.
- ATP [cytosol] + H2O [cytosol] + Spermidine [extracellular space] => ADP [cytosol] + H+ [cytosol] + phosphate [cytosol] + Spermidine [cytosol]. spermidine transport via ABC system (EC 3.6.3.31), no gene assigned.
- ATP [cytosol] + H2O [cytosol] + Stachyose [extracellular space] => ADP [cytosol] + H+ [cytosol] + phosphate [cytosol] + Stachyose [cytosol]. stachyose transport via ABC system (import), no gene assigned.
- H+ [extracellular space] + Succinate [extracellular space] <=> H+ [cytosol] + Succinate [cytosol]. succinate transport via proton symport, no gene assigned.
- H+ [extracellular space] + Sucrose [extracellular space] => H+ [cytosol] + Sucrose [cytosol]. sucrose transport in via proton symport, no gene assigned.
- H+ [extracellular space] + Thymidine [extracellular space] <=> H+ [cytosol] + Thymidine [cytosol]. Thymidine Transport in via Proton Symport Reversible, encoded by g.23116.CDS.1555.
- H+ [cytosol] + Thiamin [extracellular space] <=> H+ [extracellular space] + Thiamin [cytosol]. Thiamine Transport in via Proton Antiport, no gene assigned.
- H+ [extracellular space] + L-threonine [extracellular space] <=> H+ [cytosol] + L-threonine [cytosol]. L-threonine reversible transport via proton symport, no gene assigned.
- H+ [extracellular space] + L-tryptophan [extracellular space] <=> H+ [cytosol] + L-tryptophan [cytosol]. L-tryptophan reversible transport via proton symport, no gene assigned.
- H+ [extracellular space] + tetradecanoate (n-C14:0) [extracellular space] => H+ [cytosol] + tetradecanoate (n-C14:0) [cytosol]. Tetradecanoate transport via proton symport, no gene assigned.
- tetradecanoate (n-C14:0) [extracellular space] <=> tetradecanoate (n-C14:0) [cytosol]. Tetradecanoate (Transport), no gene assigned.
- H+ [extracellular space] + L-tyrosine [extracellular space] <=> H+ [cytosol] + L-tyrosine [cytosol]. L-tyrosine reversible transport via proton symport, no gene assigned.
- H+ [extracellular space] + uracil [extracellular space] => H+ [cytosol] + uracil [cytosol]. uracil transport in via proton symport, no gene assigned.
- H+ [extracellular space] + Uridine [extracellular space] <=> H+ [cytosol] + Uridine [cytosol]. Uridine Transport in via Proton Symport Reversible, encoded by g.23116.CDS.1555.
- H+ [extracellular space] + L-valine [extracellular space] <=> H+ [cytosol] + L-valine [cytosol]. L-valine reversible transport via proton symport, no gene assigned.
- H+ [extracellular space] + Xanthine [extracellular space] => H+ [cytosol] + Xanthine [cytosol]. xanthine transport in via proton symport, encoded by g.23116.CDS.2419.
- L-glutamate(1-) [extracellular space] + Sodium [extracellular space] => L-glutamate(1-) [cytosol] + Sodium [cytosol]. Major Facilitator (Mfs) Tcdb:2.A.18.6.3, encoded by g.23116.CDS.874.
- Chloride [extracellular space] <=> Chloride [cytosol]. Major Facilitator(MFS) TCDB:2.A.1.14.6, encoded by g.23116.CDS.1378.
- ATP [cytosol] + Cu2+ [extracellular space] + H2O [cytosol] => ADP [cytosol] + Cu2+ [cytosol] + H+ [cytosol] + phosphate [cytosol]. Copper transport via ABC system (EC 3.6.3.4), encoded by g.23116.CDS.2021 or g.23116.CDS.1206.
- ATP [cytosol] + Cu2+ [cytosol] + H2O [cytosol] => ADP [cytosol] + Cu2+ [extracellular space] + H+ [cytosol] + phosphate [cytosol]. Copper export via ATPase (EC 3.6.3, 3.6.3.4), encoded by g.23116.CDS.2021 or g.23116.CDS.1206.
- potassium [extracellular space] <=> potassium [cytosol]. potassium transport via uniport reversible (facilitated diffusion), encoded by g.23116.CDS.1336.
- H+ [extracellular space] + potassium [cytosol] => H+ [cytosol] + potassium [extracellular space]. potassium proton antiporter irreversible, encoded by (g.23116.CDS.140 or g.23116.CDS.1537) or g.23116.CDS.259.

Genes: g.23116.CDS.1555, g.23116.CDS.1897, g.23116.CDS.2172, g.23116.CDS.2021, g.23116.CDS.1206, g.23116.CDS.410, g.23116.CDS.318, g.23116.CDS.1844, g.23116.CDS.874, g.23116.CDS.1827, g.23116.CDS.1336, g.23116.CDS.140, g.23116.CDS.1537, g.23116.CDS.259, g.23116.CDS.2428, g.23116.CDS.1818, g.23116.CDS.171, g.23116.CDS.1433, g.23116.CDS.1525, g.23116.CDS.663, g.23116.CDS.2419, g.23116.CDS.1378

Subsystem: Transport, extracellular